BiGGr 562_20517: Glycerophospholipid Metabolism (part 1 of 2)
Organism: Escherichia coli (genome 562.20517)
246 reactions and 24 genes.

1. Glycerophosphodiester phosphodiesterase (Glycerophosphocholine), EC 3.1.4.2, 3.1.4.46
   choline alfoscerate + H2O => choline + sn-glycerol 3-phosphate(2-) + hydron  (cytosol)
   Genes: EMLEAOCG_04632

2. Phosphatidylglycerol synthase (n-C18:0)
   CDP-1,2-dioctadecanoylglycerol + sn-glycerol 3-phosphate(2-) => Phosphatidylglycerophosphate (dioctadecanoyl, n-C18:0) + cytidine 5'-monophosphate(2-) + hydron  (cytosol)
   Genes: EMLEAOCG_01143

3. Phosphatidylglycerol phosphate phosphatase (n-C18:0)
   Phosphatidylglycerophosphate (dioctadecanoyl, n-C18:0) + H2O => Phosphatidylglycerol (dioctadecanoyl, n-C18:0) + phosphate  (cytosol)
   Genes: EMLEAOCG_03087 or EMLEAOCG_01914

4. Lysophospholipase L2 (acyltransferase, 2-acyl-glycerophosphoglycerol, n-C18:0)
   2-Acyl-sn-glycero-3-phosphoglycerol (n-C18:0) + Phosphatidylglycerol (dioctadecanoyl, n-C18:0) => Acyl phosphatidylglycerol (n-C18:0) + sn-glycero-3-phosphoglycerol(1-)  (cytosol)
   Genes: EMLEAOCG_04155

5. Glycerophosphodiester phosphodiesterase (Glycerophosphoglycerol), EC 3.1.4.46
   sn-glycero-3-phosphoglycerol(1-) + H2O => sn-glycerol 3-phosphate(2-) + glycerol + hydron  (cytosol)
   Genes: EMLEAOCG_04632

6. Glycerol-3-phosphate acyltransferase (C14:1)
   Cis-tetradec-7-enoyl-[acyl-carrier protein] (n-C14:1) + sn-glycerol 3-phosphate(2-) => 1-tetradec-7-enoyl-sn-glycerol 3-phosphate + Acyl carrier protein  (cytosol)
   Genes: EMLEAOCG_02206 and EMLEAOCG_03925

7. 1-tetradec-7-enoyl-sn-glycerol 3-phosphate O-acyltransferase (n-C14:1)
   1-tetradec-7-enoyl-sn-glycerol 3-phosphate + Cis-tetradec-7-enoyl-[acyl-carrier protein] (n-C14:1) => Acyl carrier protein + 1,2-ditetradec-7-enoyl-sn-glycerol 3-phosphate  (cytosol)
   Genes: EMLEAOCG_05044

8. CDP-diacylglycerol synthetase (n-C14:1)
   1,2-ditetradec-7-enoyl-sn-glycerol 3-phosphate + CTP(4-) + hydron => CDP-1,2-ditetradec-7-enoylglycerol + diphosphate(3-)  (cytosol)
   Genes: EMLEAOCG_03330

9. CDP-Diacylglycerol pyrophostatase (n-C14:1)
   CDP-1,2-ditetradec-7-enoylglycerol + H2O => 1,2-ditetradec-7-enoyl-sn-glycerol 3-phosphate + cytidine 5'-monophosphate(2-) + 2 hydron  (cytosol)
   Genes: EMLEAOCG_04060

10. Phosphatidate phosphatase (n-C14:1)
   1,2-ditetradec-7-enoyl-sn-glycerol 3-phosphate + H2O => 1,2-di-(7Z-tetradecenoyl)-sn-glycerol + phosphate  (cytosol)
   Genes: EMLEAOCG_01914

11. Diacylglycerol kinase (n-C14:1)
   1,2-di-(7Z-tetradecenoyl)-sn-glycerol + ATP(4-) => 1,2-ditetradec-7-enoyl-sn-glycerol 3-phosphate + ADP(3-) + hydron  (cytosol)
   Genes: EMLEAOCG_03924

12. CDP-diacylglycerol synthetase (n-C16:0), EC 2.7.7.41
   CTP(4-) + hydron + 1,2-dihexadecanoyl-sn-glycerol-3-phosphate(2-) => CDP-dipalmitoyl-sn-glycerol(2-) + diphosphate(3-)  (cytosol)
   Genes: EMLEAOCG_03330

13. CDP-Diacylglycerol pyrophostatase (n-C16:0), EC 3.6.1.26
   CDP-dipalmitoyl-sn-glycerol(2-) + H2O => cytidine 5'-monophosphate(2-) + 2 hydron + 1,2-dihexadecanoyl-sn-glycerol-3-phosphate(2-)  (cytosol)
   Genes: EMLEAOCG_04060

14. CDP-diacylglycerol synthetase (n-C16:1)
   1,2-dihexadec-9-enoyl-sn-glycerol 3-phosphate + CTP(4-) + hydron => CDP-1,2-dihexadec-9-enoylglycerol + diphosphate(3-)  (cytosol)
   Genes: EMLEAOCG_03330

15. CDP-Diacylglycerol pyrophostatase (n-C16:1)
   CDP-1,2-dihexadec-9-enoylglycerol + H2O => 1,2-dihexadec-9-enoyl-sn-glycerol 3-phosphate + cytidine 5'-monophosphate(2-) + 2 hydron  (cytosol)
   Genes: EMLEAOCG_04060

16. Phosphatidate phosphatase (n-C16:1)
   1,2-dihexadec-9-enoyl-sn-glycerol 3-phosphate + H2O => 1,2-di-palmitoleoyl-2-sn-glycerol + phosphate  (cytosol)
   Genes: EMLEAOCG_01914

17. Diacylglycerol kinase (n-C16:1)
   1,2-di-palmitoleoyl-2-sn-glycerol + ATP(4-) => 1,2-dihexadec-9-enoyl-sn-glycerol 3-phosphate + ADP(3-) + hydron  (cytosol)
   Genes: EMLEAOCG_03924

18. CDP-diacylglycerol synthetase (n-C18:1)
   1,2-dioctadec-11-enoyl-sn-glycerol 3-phosphate + CTP(4-) + hydron => CDP-1,2-dioctadec-11-enoylglycerol + diphosphate(3-)  (cytosol)
   Genes: EMLEAOCG_03330

19. CDP-Diacylglycerol pyrophostatase (n-C18:1)
   CDP-1,2-dioctadec-11-enoylglycerol + H2O => 1,2-dioctadec-11-enoyl-sn-glycerol 3-phosphate + cytidine 5'-monophosphate(2-) + 2 hydron  (cytosol)
   Genes: EMLEAOCG_04060

20. Phosphatidate phosphatase (n-C18:1)
   1,2-dioctadec-11-enoyl-sn-glycerol 3-phosphate + H2O => 1,2-di-[(11Z)-octadecenoyl]glycerol + phosphate  (cytosol)
   Genes: EMLEAOCG_01914

21. Diacylglycerol kinase (n-C18:1)
   1,2-di-[(11Z)-octadecenoyl]glycerol + ATP(4-) => 1,2-dioctadec-11-enoyl-sn-glycerol 3-phosphate + ADP(3-) + hydron  (cytosol)
   Genes: EMLEAOCG_03924

22. CDP-diacylglycerol synthetase (n-C14:0)
   CTP(4-) + hydron + 1,2-dimyrsitoylphosphatidate(2-) => CDP-1,2-ditetradecanoylglycerol + diphosphate(3-)  (cytosol)
   Genes: EMLEAOCG_03330

23. Phosphatidylserine syntase (n-C14:0)
   CDP-1,2-ditetradecanoylglycerol + L-serine => Phosphatidylserine (ditetradecanoyl, n-C14:0) + cytidine 5'-monophosphate(2-) + hydron  (cytosol)
   Genes: EMLEAOCG_00424

24. Phosphatidylserine decarboxylase (n-C14:0)
   Phosphatidylserine (ditetradecanoyl, n-C14:0) + hydron => Phosphatidylethanolamine (ditetradecanoyl, n-C14:0) + CO2  (cytosol)
   Genes: EMLEAOCG_03754

25. CDP-diacylglycerol synthetase (n-C18:0)
   1,2-dioctadecanoyl-sn-glycerol 3-phosphate + CTP(4-) + hydron => CDP-1,2-dioctadecanoylglycerol + diphosphate(3-)  (cytosol)
   Genes: EMLEAOCG_03330

26. Phosphatidylserine syntase (n-C18:0)
   CDP-1,2-dioctadecanoylglycerol + L-serine => Phosphatidylserine (dioctadecanoyl, n-C18:0) + cytidine 5'-monophosphate(2-) + hydron  (cytosol)
   Genes: EMLEAOCG_00424

27. Phosphatidylserine decarboxylase (n-C18:0)
   Phosphatidylserine (dioctadecanoyl, n-C18:0) + hydron => CO2 + 1,2-distearoylphosphatidylethanolamine zwitterion  (cytosol)
   Genes: EMLEAOCG_03754

28. aldose reductase (acetol)
   hydroxyacetone + hydron + NADH(2-) => (R)-propane-1,2-diol + NAD(1-)  (cytosol)
   Genes: EMLEAOCG_04028

29. Phosphatidylserine decarboxylase (n-C16:0)
   Phosphatidylserine (dihexadecanoyl, n-C16:0) + hydron => CO2 + 1,2-dihexadecanoyl-sn-glycero-3-phosphoethanolamine zwitterion  (cytosol)
   Genes: EMLEAOCG_03754

30. Phosphatidylserine decarboxylase (n-C16:1)
   Phosphatidylserine (dihexadec-9-enoyl, n-C16:1) + hydron => Phosphatidylethanolamine (dihexadec-9enoyl, n-C16:1) + CO2  (cytosol)
   Genes: EMLEAOCG_03754

31. Cyclopropane fatty acid synthase (Phosphatidylethanolamine, n-C16:0)
   Phosphatidylethanolamine (dihexadec-9enoyl, n-C16:1) + 2 (S)-S-adenosyl-L-methionine => Cyclopropane phosphatidylethanolamine (dihexadec-9,10-cyclo-anoyl, n-C16:0 cyclo) + 2 S-adenosyl-L-homocysteine zwitterion + 2 hydron  (cytosol)
   Genes: EMLEAOCG_01512

32. Phosphatidylserine decarboxylase (n-C14:1)
   Phosphatidylserine (ditetradec-7-enoyl, n-C14:1) + hydron => Phosphatidylethanolamine (ditetradec-7-enoyl, n-C14:1) + CO2  (cytosol)
   Genes: EMLEAOCG_03754

33. Phosphatidylserine decarboxylase (n-C12:0)
   Phosphatidylserine (didodecanoyl, n-C12:0) + hydron => Phosphatidylethanolamine (didodecanoyl, n-C12:0) + CO2  (cytosol)
   Genes: EMLEAOCG_03754

34. CDP-diacylglycerol synthetase (n-C12:0)
   1,2-didodecanoyl-sn-glycerol 3-phosphate + CTP(4-) + hydron => CDP-1,2-didodecanoylglycerol + diphosphate(3-)  (cytosol)
   Genes: EMLEAOCG_03330

35. Phosphatidylglycerol synthase (n-C12:0)
   CDP-1,2-didodecanoylglycerol + sn-glycerol 3-phosphate(2-) => Phosphatidylglycerophosphate (didodecanoyl, n-C12:0) + cytidine 5'-monophosphate(2-) + hydron  (cytosol)
   Genes: EMLEAOCG_01143

36. Phosphatidylglycerol phosphate phosphatase (n-C14:0)
   Phosphatidylglycerophosphate (didodecanoyl, n-C12:0) + H2O => Phosphatidylglycerol (didodecanoyl, n-C12:0) + phosphate  (cytosol)
   Genes: EMLEAOCG_03087 or EMLEAOCG_01914

37. Lysophospholipase L2 (acyltransferase, 2-acyl-glycerophosphoglycerol, n-C12:0)
   2-Acyl-sn-glycero-3-phosphoglycerol (n-C12:0) + Phosphatidylglycerol (didodecanoyl, n-C12:0) => Acyl phosphatidylglycerol (n-C12:0) + sn-glycero-3-phosphoglycerol(1-)  (cytosol)
   Genes: EMLEAOCG_04155

38. Lysophospholipase L2 (acyltransferase, 2-acyl-glycerophosphoethanolamine, n-C12:0)
   2-Acyl-sn-glycero-3-phosphoethanolamine (n-C12:0) + Phosphatidylglycerol (didodecanoyl, n-C12:0) => Acyl phosphatidylglycerol (n-C12:0) + glycerophosphatidylethanolamine  (cytosol)
   Genes: EMLEAOCG_04155

39. Glycerophosphodiester phosphodiesterase (Glycerophosphoethanolamine), EC 3.1.4.2, 3.1.4.46
   glycerophosphatidylethanolamine + H2O => ethanolaminium(1+) + sn-glycerol 3-phosphate(2-) + hydron  (cytosol)
   Genes: EMLEAOCG_04632

40. Glycerol-3-phosphate acyltransferase (C18:1)
   Cis-octadec-11-enoyl-[acyl-carrier protein] (n-C18:1) + sn-glycerol 3-phosphate(2-) => 1-octadec-11-enoyl-sn-glycerol 3-phosphate + Acyl carrier protein  (cytosol)
   Genes: EMLEAOCG_02206 and EMLEAOCG_03925

41. 1-octadec-7-enoyl-sn-glycerol 3-phosphate O-acyltransferase (n-C18:1)
   1-octadec-11-enoyl-sn-glycerol 3-phosphate + Cis-octadec-11-enoyl-[acyl-carrier protein] (n-C18:1) => Acyl carrier protein + 1,2-dioctadec-11-enoyl-sn-glycerol 3-phosphate  (cytosol)
   Genes: EMLEAOCG_05044

42. Phosphatidylglycerol synthase (n-C14:1)
   CDP-1,2-ditetradec-7-enoylglycerol + sn-glycerol 3-phosphate(2-) => Phosphatidylglycerophosphate (ditetradec-7-enoyl, n-C14:1) + cytidine 5'-monophosphate(2-) + hydron  (cytosol)
   Genes: EMLEAOCG_01143

43. Phosphatidylglycerol phosphate phosphatase (n-C14:1)
   Phosphatidylglycerophosphate (ditetradec-7-enoyl, n-C14:1) + H2O => Phosphatidylglycerol (ditetradec-7-enoyl, n-C14:1) + phosphate  (cytosol)
   Genes: EMLEAOCG_03087 or EMLEAOCG_01914

44. Lysophospholipase L2 (acyltransferase, 2-acyl-glycerophosphoglycerol, n-C14:1)
   2-Acyl-sn-glycero-3-phosphoglycerol (n-C14:1) + Phosphatidylglycerol (ditetradec-7-enoyl, n-C14:1) => Acyl phosphatidylglycerol (n-C14:1) + sn-glycero-3-phosphoglycerol(1-)  (cytosol)
   Genes: EMLEAOCG_04155

45. Lysophospholipase L2 (acyltransferase, 2-acyl-glycerophosphoethanolamine, n-C14:1)
   2-Acyl-sn-glycero-3-phosphoethanolamine (n-C14:1) + Phosphatidylglycerol (ditetradec-7-enoyl, n-C14:1) => Acyl phosphatidylglycerol (n-C14:1) + glycerophosphatidylethanolamine  (cytosol)
   Genes: EMLEAOCG_04155

46. Phosphatidylserine decarboxylase (n-C18:1)
   Phosphatidylserine (dioctadec-11-enoyl, n-C18:1) + hydron => Phosphatidylethanolamine (dioctadec-11-enoyl, n-C18:1) + CO2  (cytosol)
   Genes: EMLEAOCG_03754

47. Cyclopropane fatty acid synthase (Phosphatidylethanolamine, n-C18:0)
   Phosphatidylethanolamine (dioctadec-11-enoyl, n-C18:1) + 2 (S)-S-adenosyl-L-methionine => Cyclopropane phosphatidylethanolamine (dioctadec-11,12-cyclo-anoyl, n-C18:0 cyclo) + 2 S-adenosyl-L-homocysteine zwitterion + 2 hydron  (cytosol)
   Genes: EMLEAOCG_01512

48. Acyl-(acyl carrier protein):phosphate acyltransferase (C14:0)
   Myristoyl-ACP (n-C14:0ACP) + hydron + phosphate => Acyl carrier protein + Tetradecanoyl-phosphate (n-C14:0)  (cytosol)
   Genes: EMLEAOCG_02206 and EMLEAOCG_02210

49. Acyl-phosphate:glycerol-3-phosphate acyltransferase (C14:0)
   Tetradecanoyl-phosphate (n-C14:0) + sn-glycerol 3-phosphate(2-) => 1-tetradecanoyl-sn-glycerol 3-phosphate + hydron + phosphate  (cytosol)
   Genes: EMLEAOCG_05007

50. 1-tetradecanoyl-sn-glycerol 3-phosphate O-acyltransferase (n-C14:0)
   1-tetradecanoyl-sn-glycerol 3-phosphate + Myristoyl-ACP (n-C14:0ACP) => Acyl carrier protein + 1,2-dimyrsitoylphosphatidate(2-)  (cytosol)
   Genes: EMLEAOCG_05044

51. Phosphatidate phosphatase (n-C14:0)
   H2O + 1,2-dimyrsitoylphosphatidate(2-) => 1,2 ditetradecanoylglycerol + phosphate  (cytosol)
   Genes: EMLEAOCG_01914

52. diacylglycerol kinase (n-C14:0)
   1,2 ditetradecanoylglycerol + ATP(4-) => ADP(3-) + hydron + 1,2-dimyrsitoylphosphatidate(2-)  (cytosol)
   Genes: EMLEAOCG_03924

53. Acyl-(acyl carrier protein):phosphate acyltransferase (C14:1)
   Cis-tetradec-7-enoyl-[acyl-carrier protein] (n-C14:1) + hydron + phosphate => Acyl carrier protein + Tetradecanoyl-phosphate (n-C14:1)  (cytosol)
   Genes: EMLEAOCG_02206 and EMLEAOCG_02210

54. Acyl-phosphate:glycerol-3-phosphate acyltransferase (C14:1)
   Tetradecanoyl-phosphate (n-C14:1) + sn-glycerol 3-phosphate(2-) => 1-tetradec-7-enoyl-sn-glycerol 3-phosphate + hydron + phosphate  (cytosol)
   Genes: EMLEAOCG_05007

55. Acyl-(acyl carrier protein):phosphate acyltransferase (C16:1)
   Cis-hexadec-9-enoyl-[acyl-carrier protein] (n-C16:1) + hydron + phosphate => Acyl carrier protein + Hexadecanoyl-phosphate (n-C16:1)  (cytosol)
   Genes: EMLEAOCG_02206 and EMLEAOCG_02210

56. Acyl-phosphate:glycerol-3-phosphate acyltransferase (C16:1)
   Hexadecanoyl-phosphate (n-C16:1) + sn-glycerol 3-phosphate(2-) => 1-hexadec-9-enoyl-sn-glycerol 3-phosphate + hydron + phosphate  (cytosol)
   Genes: EMLEAOCG_05007

57. 1-hexadec-7-enoyl-sn-glycerol 3-phosphate O-acyltransferase (n-C16:1)
   1-hexadec-9-enoyl-sn-glycerol 3-phosphate + Cis-hexadec-9-enoyl-[acyl-carrier protein] (n-C16:1) => Acyl carrier protein + 1,2-dihexadec-9-enoyl-sn-glycerol 3-phosphate  (cytosol)
   Genes: EMLEAOCG_05044

58. Acyl-(acyl carrier protein):phosphate acyltransferase (C18:0)
   Octadecanoyl-ACP (n-C18:0ACP) + hydron + phosphate => Acyl carrier protein + Octadecanoyl-phosphate (n-C18:0)  (cytosol)
   Genes: EMLEAOCG_02206 and EMLEAOCG_02210

59. Acyl-phosphate:glycerol-3-phosphate acyltransferase (C18:0)
   Octadecanoyl-phosphate (n-C18:0) + sn-glycerol 3-phosphate(2-) => 1-stearoyl-sn-glycero-3-phosphate(2-) + hydron + phosphate  (cytosol)
   Genes: EMLEAOCG_05007

60. 1-octadecanoyl-sn-glycerol 3-phosphate O-acyltransferase (n-C18:0)
   1-stearoyl-sn-glycero-3-phosphate(2-) + Octadecanoyl-ACP (n-C18:0ACP) => Acyl carrier protein + 1,2-dioctadecanoyl-sn-glycerol 3-phosphate  (cytosol)
   Genes: EMLEAOCG_05044

61. Phosphatidate phosphatase (n-C18:0)
   1,2-dioctadecanoyl-sn-glycerol 3-phosphate + H2O => 1,2-dioctadecanoyl-sn-glycerol + phosphate  (cytosol)
   Genes: EMLEAOCG_01914

62. Diacylglycerol kinase (n-C18:0)
   1,2-dioctadecanoyl-sn-glycerol + ATP(4-) => 1,2-dioctadecanoyl-sn-glycerol 3-phosphate + ADP(3-) + hydron  (cytosol)
   Genes: EMLEAOCG_03924

63. Acyl-(acyl carrier protein):phosphate acyltransferase (C12:0)
   Dodecanoyl-ACP (n-C12:0ACP) + hydron + phosphate => Acyl carrier protein + Dodecanoly-phosphate (n-C12:0)  (cytosol)
   Genes: EMLEAOCG_02206 and EMLEAOCG_02210

64. Acyl-phosphate:glycerol-3-phosphate acyltransferase (C12:0)
   Dodecanoly-phosphate (n-C12:0) + sn-glycerol 3-phosphate(2-) => 1-lauroyl-sn-glycerol 3-phosphate(2-) + hydron + phosphate  (cytosol)
   Genes: EMLEAOCG_05007

65. 1-tetradecanoyl-sn-glycerol 3-phosphate O-acyltransferase (n-C12:0)
   1-lauroyl-sn-glycerol 3-phosphate(2-) + Dodecanoyl-ACP (n-C12:0ACP) => Acyl carrier protein + 1,2-didodecanoyl-sn-glycerol 3-phosphate  (cytosol)
   Genes: EMLEAOCG_05044

66. Phosphatidate phosphatase (n-C12:0)
   1,2-didodecanoyl-sn-glycerol 3-phosphate + H2O => 1,2-dilauroyl-sn-glycerol + phosphate  (cytosol)
   Genes: EMLEAOCG_01914

67. Diacylglycerol kinase (n-C12:0)
   1,2-dilauroyl-sn-glycerol + ATP(4-) => 1,2-didodecanoyl-sn-glycerol 3-phosphate + ADP(3-) + hydron  (cytosol)
   Genes: EMLEAOCG_03924

68. Acyl-(acyl carrier protein):phosphate acyltransferase (C16:0)
   Palmitoyl-ACP (n-C16:0ACP) + hydron + phosphate => Acyl carrier protein + Hexadecanoyl-phosphate (n-C16:0)  (cytosol)
   Genes: EMLEAOCG_02206 and EMLEAOCG_02210

69. Acylphosphatase (C16:0)
   Hexadecanoyl-phosphate (n-C16:0) + H2O => 2 hydron + hexadecanoate + phosphate  (cytosol)
   Genes: EMLEAOCG_02492

70. Acyl-(acyl carrier protein):phosphate acyltransferase (C18:1)
   Cis-octadec-11-enoyl-[acyl-carrier protein] (n-C18:1) + hydron + phosphate => Acyl carrier protein + Octadecanoyl-phosphate (n-C18:1)  (cytosol)
   Genes: EMLEAOCG_02206 and EMLEAOCG_02210

71. Acyl-phosphate:glycerol-3-phosphate acyltransferase (C18:1)
   Octadecanoyl-phosphate (n-C18:1) + sn-glycerol 3-phosphate(2-) => 1-octadec-11-enoyl-sn-glycerol 3-phosphate + hydron + phosphate  (cytosol)
   Genes: EMLEAOCG_05007

72. Acylphosphatase (C18:1)
   Octadecanoyl-phosphate (n-C18:1) + H2O => 2 hydron + oleate + phosphate  (cytosol)
   Genes: EMLEAOCG_02492

73. 2-acyl-glycerophospho-glycerol acyltransferase (n-C18:1)
   2-Acyl-sn-glycero-3-phosphoglycerol (n-C18:1) + ATP(4-) + oleate => Phosphatidylglycerol (dioctadec-11-enoyl, n-C18:1) + adenosine 5'-monophosphate(2-) + diphosphate(3-)  (cytosol)
   Genes: EMLEAOCG_00183

74. Lysophospholipase L2 (acyltransferase, 2-acyl-glycerophosphoglycerol, n-C18:1)
   2-Acyl-sn-glycero-3-phosphoglycerol (n-C18:1) + Phosphatidylglycerol (dioctadec-11-enoyl, n-C18:1) => Acyl phosphatidylglycerol (n-C18:1) + sn-glycero-3-phosphoglycerol(1-)  (cytosol)
   Genes: EMLEAOCG_04155

75. Lysophospholipase L2 (acyltransferase, 2-acyl-glycerophosphoethanolamine, n-C18:1)
   2-Acyl-sn-glycero-3-phosphoethanolamine (n-C18:1) + Phosphatidylglycerol (dioctadec-11-enoyl, n-C18:1) => Acyl phosphatidylglycerol (n-C18:1) + glycerophosphatidylethanolamine  (cytosol)
   Genes: EMLEAOCG_04155

76. Cyclopropane fatty acid synthase (Phosphatidylglycerol, n-C18:0)
   Phosphatidylglycerol (dioctadec-11-enoyl, n-C18:1) + 2 (S)-S-adenosyl-L-methionine => Cyclopropane phosphatidylglycerol (dioctadec-11,12-cyclo-anoyl, n-C18:0 cyclo) + 2 S-adenosyl-L-homocysteine zwitterion + 2 hydron  (cytosol)
   Genes: EMLEAOCG_01512

77. 2-acyl-glycerophospho-ethanolamine acyltransferase (n-C18:1)
   2-Acyl-sn-glycero-3-phosphoethanolamine (n-C18:1) + ATP(4-) + oleate => Phosphatidylethanolamine (dioctadec-11-enoyl, n-C18:1) + adenosine 5'-monophosphate(2-) + diphosphate(3-)  (cytosol)
   Genes: EMLEAOCG_00183

78. 2-acyl-glycerophospho-ethanolamine acyltransferase (n-C16:0), EC 2.3.1.40
   2-hexadecanoyl-sn-glycero-3-phosphoethanolamine zwitterion + ATP(4-) + hexadecanoate => adenosine 5'-monophosphate(2-) + 1,2-dihexadecanoyl-sn-glycero-3-phosphoethanolamine zwitterion + diphosphate(3-)  (cytosol)
   Genes: EMLEAOCG_00183

79. 2-acyl-glycerophospho-glycerol acyltransferase (n-C16:0)
   2-Acyl-sn-glycero-3-phosphoglycerol (n-C16:0) + ATP(4-) + hexadecanoate => Phosphatidylglycerol (dihexadecanoyl, n-C16:0) + adenosine 5'-monophosphate(2-) + diphosphate(3-)  (cytosol)
   Genes: EMLEAOCG_00183

80. Lysophospholipase L2 (acyltransferase, 2-acyl-glycerophosphoglycerol, n-C16:0)
   2-Acyl-sn-glycero-3-phosphoglycerol (n-C16:0) + Phosphatidylglycerol (dihexadecanoyl, n-C16:0) => Acyl phosphatidylglycerol (n-C16:0) + sn-glycero-3-phosphoglycerol(1-)  (cytosol)
   Genes: EMLEAOCG_04155

81. Lysophospholipase L2 (acyltransferase, 2-acyl-glycerophosphoethanolamine, n-C16:0)
   2-hexadecanoyl-sn-glycero-3-phosphoethanolamine zwitterion + Phosphatidylglycerol (dihexadecanoyl, n-C16:0) => Acyl phosphatidylglycerol (n-C16:0) + glycerophosphatidylethanolamine  (cytosol)
   Genes: EMLEAOCG_04155

82. Acyl-phosphate:glycerol-3-phosphate acyltransferase (C16:0)
   Hexadecanoyl-phosphate (n-C16:0) + sn-glycerol 3-phosphate(2-) => 1-palmitoyl-sn-glycerol 3-phosphate(2-) + hydron + phosphate  (cytosol)
   Genes: EMLEAOCG_05007

83. 1-hexadecanoyl-sn-glycerol 3-phosphate O-acyltransferase (n-C16:0)
   1-palmitoyl-sn-glycerol 3-phosphate(2-) + Palmitoyl-ACP (n-C16:0ACP) => Acyl carrier protein + 1,2-dihexadecanoyl-sn-glycerol-3-phosphate(2-)  (cytosol)
   Genes: EMLEAOCG_05044

84. Phosphatidate phosphatase (n-C16:0), EC 3.1.3.4
   H2O + 1,2-dihexadecanoyl-sn-glycerol-3-phosphate(2-) => 1,2-dipalmitoyl-sn-glycerol + phosphate  (cytosol)
   Genes: EMLEAOCG_01914

85. diacylglycerol kinase (n-C16:0), EC 2.7.1.107
   1,2-dipalmitoyl-sn-glycerol + ATP(4-) => ADP(3-) + hydron + 1,2-dihexadecanoyl-sn-glycerol-3-phosphate(2-)  (cytosol)
   Genes: EMLEAOCG_03924

86. Acylphosphatase (C12:0)
   Dodecanoly-phosphate (n-C12:0) + H2O => dodecanoate + 2 hydron + phosphate  (cytosol)
   Genes: EMLEAOCG_02492

87. 2-acyl-glycerophospho-ethanolamine acyltransferase (n-C12:0)
   2-Acyl-sn-glycero-3-phosphoethanolamine (n-C12:0) + ATP(4-) + dodecanoate => Phosphatidylethanolamine (didodecanoyl, n-C12:0) + adenosine 5'-monophosphate(2-) + diphosphate(3-)  (cytosol)
   Genes: EMLEAOCG_00183

88. 2-acyl-glycerophospho-glycerol acyltransferase (n-C12:0)
   2-Acyl-sn-glycero-3-phosphoglycerol (n-C12:0) + ATP(4-) + dodecanoate => Phosphatidylglycerol (didodecanoyl, n-C12:0) + adenosine 5'-monophosphate(2-) + diphosphate(3-)  (cytosol)
   Genes: EMLEAOCG_00183

89. Acylphosphatase (C18:0)
   Octadecanoyl-phosphate (n-C18:0) + H2O => 2 hydron + octadecanoate + phosphate  (cytosol)
   Genes: EMLEAOCG_02492

90. 2-acyl-glycerophospho-glycerol acyltransferase (n-C18:0)
   2-Acyl-sn-glycero-3-phosphoglycerol (n-C18:0) + ATP(4-) + octadecanoate => Phosphatidylglycerol (dioctadecanoyl, n-C18:0) + adenosine 5'-monophosphate(2-) + diphosphate(3-)  (cytosol)
   Genes: EMLEAOCG_00183

91. Lysophospholipase L2 (acyltransferase, 2-acyl-glycerophosphoethanolamine, n-C18:0)
   2-octadecanoyl-sn-glycero-3-phosphoethanolamine + Phosphatidylglycerol (dioctadecanoyl, n-C18:0) => Acyl phosphatidylglycerol (n-C18:0) + glycerophosphatidylethanolamine  (cytosol)
   Genes: EMLEAOCG_04155

92. 2-acyl-glycerophospho-ethanolamine acyltransferase (n-C18:0), EC 2.3.1.40
   2-octadecanoyl-sn-glycero-3-phosphoethanolamine + ATP(4-) + octadecanoate => adenosine 5'-monophosphate(2-) + 1,2-distearoylphosphatidylethanolamine zwitterion + diphosphate(3-)  (cytosol)
   Genes: EMLEAOCG_00183

93. Acylphosphatase (C16:1)
   Hexadecanoyl-phosphate (n-C16:1) + H2O => 2 hydron + palmitoleate + phosphate  (cytosol)
   Genes: EMLEAOCG_02492

94. 2-acyl-glycerophospho-ethanolamine acyltransferase (n-C16:1)
   2-Acyl-sn-glycero-3-phosphoethanolamine (n-C16:1) + ATP(4-) + palmitoleate => Phosphatidylethanolamine (dihexadec-9enoyl, n-C16:1) + adenosine 5'-monophosphate(2-) + diphosphate(3-)  (cytosol)
   Genes: EMLEAOCG_00183

95. 2-acyl-glycerophospho-glycerol acyltransferase (n-C16:1)
   2-Acyl-sn-glycero-3-phosphoglycerol (n-C16:1) + ATP(4-) + palmitoleate => Phosphatidylglycerol (dihexadec-9-enoyl, n-C16:1) + adenosine 5'-monophosphate(2-) + diphosphate(3-)  (cytosol)
   Genes: EMLEAOCG_00183

96. Lysophospholipase L2 (acyltransferase, 2-acyl-glycerophosphoglycerol, n-C16:1)
   2-Acyl-sn-glycero-3-phosphoglycerol (n-C16:1) + Phosphatidylglycerol (dihexadec-9-enoyl, n-C16:1) => Acyl phosphatidylglycerol (n-C16:1) + sn-glycero-3-phosphoglycerol(1-)  (cytosol)
   Genes: EMLEAOCG_04155

97. Cyclopropane fatty acid synthase (Phosphatidylglycerol, n-C16:0)
   Phosphatidylglycerol (dihexadec-9-enoyl, n-C16:1) + 2 (S)-S-adenosyl-L-methionine => Cyclopropane phosphatidylglycerol (dihexadec-9,10-cyclo-anoyl, n-C16:0 cyclo) + 2 S-adenosyl-L-homocysteine zwitterion + 2 hydron  (cytosol)
   Genes: EMLEAOCG_01512

98. Lysophospholipase L2 (acyltransferase, 2-acyl-glycerophosphoethanolamine, n-C16:1)
   2-Acyl-sn-glycero-3-phosphoethanolamine (n-C16:1) + Phosphatidylglycerol (dihexadec-9-enoyl, n-C16:1) => Acyl phosphatidylglycerol (n-C16:1) + glycerophosphatidylethanolamine  (cytosol)
   Genes: EMLEAOCG_04155

99. Acylphosphatase (C14:1)
   Tetradecanoyl-phosphate (n-C14:1) + H2O => 2 hydron + phosphate + myristoleate  (cytosol)
   Genes: EMLEAOCG_02492

100. 2-acyl-glycerophospho-ethanolamine acyltransferase (n-C14:1)
   2-Acyl-sn-glycero-3-phosphoethanolamine (n-C14:1) + ATP(4-) + myristoleate => Phosphatidylethanolamine (ditetradec-7-enoyl, n-C14:1) + adenosine 5'-monophosphate(2-) + diphosphate(3-)  (cytosol)
   Genes: EMLEAOCG_00183

101. 2-acyl-glycerophospho-glycerol acyltransferase (n-C14:1)
   2-Acyl-sn-glycero-3-phosphoglycerol (n-C14:1) + ATP(4-) + myristoleate => Phosphatidylglycerol (ditetradec-7-enoyl, n-C14:1) + adenosine 5'-monophosphate(2-) + diphosphate(3-)  (cytosol)
   Genes: EMLEAOCG_00183

102. Acylphosphatase (C14:0)
   Tetradecanoyl-phosphate (n-C14:0) + H2O => 2 hydron + phosphate + tetradecanoate  (cytosol)
   Genes: EMLEAOCG_02492

103. 2-acyl-glycerophospho-ethanolamine acyltransferase (n-C14:0)
   PE(0:0/14:0) + ATP(4-) + tetradecanoate => Phosphatidylethanolamine (ditetradecanoyl, n-C14:0) + adenosine 5'-monophosphate(2-) + diphosphate(3-)  (cytosol)
   Genes: EMLEAOCG_00183

104. 2-acyl-glycerophospho-glycerol acyltransferase (n-C14:0)
   2-Acyl-sn-glycero-3-phosphoglycerol (n-C14:0) + ATP(4-) + tetradecanoate => Phosphatidylglycerol (ditetradecanoyl, n-C14:0) + adenosine 5'-monophosphate(2-) + diphosphate(3-)  (cytosol)
   Genes: EMLEAOCG_00183

105. Lysophospholipase L2 (acyltransferase, 2-acyl-glycerophosphoglycerol, n-C14:0)
   2-Acyl-sn-glycero-3-phosphoglycerol (n-C14:0) + Phosphatidylglycerol (ditetradecanoyl, n-C14:0) => Acyl phosphatidylglycerol (n-C14:0) + sn-glycero-3-phosphoglycerol(1-)  (cytosol)
   Genes: EMLEAOCG_04155

106. Lysophospholipase L2 (acyltransferase, 2-acyl-glycerophosphoethanolamine, n-C14:0)
   PE(0:0/14:0) + Phosphatidylglycerol (ditetradecanoyl, n-C14:0) => Acyl phosphatidylglycerol (n-C14:0) + glycerophosphatidylethanolamine  (cytosol)
   Genes: EMLEAOCG_04155

107. Glycerol-3-phosphate acyltransferase (C14:0)
   Myristoyl-ACP (n-C14:0ACP) + sn-glycerol 3-phosphate(2-) => 1-tetradecanoyl-sn-glycerol 3-phosphate + Acyl carrier protein  (cytosol)
   Genes: EMLEAOCG_02206 and EMLEAOCG_03925

108. Glycerol-3-phosphate acyltransferase (C16:0)
   Palmitoyl-ACP (n-C16:0ACP) + sn-glycerol 3-phosphate(2-) => 1-palmitoyl-sn-glycerol 3-phosphate(2-) + Acyl carrier protein  (cytosol)
   Genes: EMLEAOCG_02206 and EMLEAOCG_03925

109. Glycerol-3-phosphate acyltransferase (C16:1)
   Cis-hexadec-9-enoyl-[acyl-carrier protein] (n-C16:1) + sn-glycerol 3-phosphate(2-) => 1-hexadec-9-enoyl-sn-glycerol 3-phosphate + Acyl carrier protein  (cytosol)
   Genes: EMLEAOCG_02206 and EMLEAOCG_03925

110. Phosphatidylglycerol synthase (n-C16:0)
   CDP-dipalmitoyl-sn-glycerol(2-) + sn-glycerol 3-phosphate(2-) => Phosphatidylglycerophosphate (dihexadecanoyl, n-C16:0) + cytidine 5'-monophosphate(2-) + hydron  (cytosol)
   Genes: EMLEAOCG_01143

111. Phosphatidylglycerol phosphate phosphatase (n-C16:0)
   Phosphatidylglycerophosphate (dihexadecanoyl, n-C16:0) + H2O => Phosphatidylglycerol (dihexadecanoyl, n-C16:0) + phosphate  (cytosol)
   Genes: EMLEAOCG_03087 or EMLEAOCG_01914

112. Phosphatidylglycerol synthase (n-C16:1)
   CDP-1,2-dihexadec-9-enoylglycerol + sn-glycerol 3-phosphate(2-) => Phosphatidylglycerophosphate (dihexadec-9-enoyl, n-C16:1) + cytidine 5'-monophosphate(2-) + hydron  (cytosol)
   Genes: EMLEAOCG_01143

113. Phosphatidylglycerol phosphate phosphatase (n-C16:1)
   Phosphatidylglycerophosphate (dihexadec-9-enoyl, n-C16:1) + H2O => Phosphatidylglycerol (dihexadec-9-enoyl, n-C16:1) + phosphate  (cytosol)
   Genes: EMLEAOCG_03087 or EMLEAOCG_01914

114. Phosphatidylglycerol synthase (n-C14:0)
   CDP-1,2-ditetradecanoylglycerol + sn-glycerol 3-phosphate(2-) => Phosphatidylglycerophosphate (ditetradecanoyl, n-C14:0) + cytidine 5'-monophosphate(2-) + hydron  (cytosol)
   Genes: EMLEAOCG_01143

115. Phosphatidylglycerol phosphate phosphatase (n-C14:0)
   Phosphatidylglycerophosphate (ditetradecanoyl, n-C14:0) + H2O => Phosphatidylglycerol (ditetradecanoyl, n-C14:0) + phosphate  (cytosol)
   Genes: EMLEAOCG_03087 or EMLEAOCG_01914

116. Phosphatidylglycerol synthase (n-C18:1)
   CDP-1,2-dioctadec-11-enoylglycerol + sn-glycerol 3-phosphate(2-) => Phosphatidylglycerophosphate (dioctadec-11-enoyl, n-C18:1) + cytidine 5'-monophosphate(2-) + hydron  (cytosol)
   Genes: EMLEAOCG_01143

117. Phosphatidylglycerol phosphate phosphatase (n-C18:1)
   Phosphatidylglycerophosphate (dioctadec-11-enoyl, n-C18:1) + H2O => Phosphatidylglycerol (dioctadec-11-enoyl, n-C18:1) + phosphate  (cytosol)
   Genes: EMLEAOCG_01914 or EMLEAOCG_03087

118. Glycerol-3-phosphate acyltransferase (C18:0)
   Octadecanoyl-ACP (n-C18:0ACP) + sn-glycerol 3-phosphate(2-) => 1-stearoyl-sn-glycero-3-phosphate(2-) + Acyl carrier protein  (cytosol)
   Genes: EMLEAOCG_02206 and EMLEAOCG_03925

119. Glycerol-3-phosphate acyltransferase (C12:0)
   Dodecanoyl-ACP (n-C12:0ACP) + sn-glycerol 3-phosphate(2-) => 1-lauroyl-sn-glycerol 3-phosphate(2-) + Acyl carrier protein  (cytosol)
   Genes: EMLEAOCG_02206 and EMLEAOCG_03925

120. CDP-Diacylglycerol pyrophostatase (n-C12:0)
   CDP-1,2-didodecanoylglycerol + H2O => 1,2-didodecanoyl-sn-glycerol 3-phosphate + cytidine 5'-monophosphate(2-) + 2 hydron  (cytosol)
   Genes: EMLEAOCG_04060